Cholesterol metabolism in an organism or community that the file does not name
Subsystem of Genome-scale metabolic model for hepatocytes, iHepatocytes2322 (SysBioChalmers/EnzymeConstrained_humanModels), a genome-scale metabolic model of an organism or community that the file does not name. It holds 10 reactions and 12 genes.

1. HMR_1437, EC 2.3.3.10
   acetoacetyl-CoA + acetyl-CoA + H2O => CoA + HMG-CoA  (cytosol)
   Genes: HMGCS1 or HMGCS2

2. HMR_1451, EC 4.1.1.33
   (R)-5-diphosphomevalonate + ATP => ADP + CO2 + isopentenyl-pPP + Pi  (cytosol)
   Genes: MVD

3. HMR_1457, EC 2.5.1.1, 2.5.1.10, 2.5.1.29
   dimethylallyl-PP + isopentenyl-pPP => geranyl-PP + PPi  (cytosol)
   Genes: GGPS1 or FDPS

4. HMR_1460, EC 2.5.1.1, 2.5.1.10, 2.5.1.29
   geranyl-PP + isopentenyl-pPP => farnesyl-PP + PPi  (cytosol)
   Genes: GGPS1 or FDPS

5. HMR_1531, EC 1.14.13.15
   H+ + NADH + O2 + provitamin D3 => 27alpha-hydroxy-7-dehydrocholesterol + H2O + NAD+  (cytosol)
   Genes: CYP27A1

6. HMR_1570, EC 1.3.1.72
   H+ + NADPH + zymosterol => cholestenol + NADP+  (cytosol)
   Genes: DHCR24

7. HMR_1577, EC 4.1.3.4
   HMG-CoA => acetoacetate + acetyl-CoA  (mitochondrion)
   Genes: HMGCL or HMGCLL1

8. HMR_1576, EC 6.2.1.16
   acetoacetate + ATP + CoA => acetoacetyl-CoA + AMP + PPi  (mitochondrion)
   Genes: AACS

9. HMR_3105, EC 2.3.1.9
   acetoacetyl-CoA + CoA <=> 2 acetyl-CoA  (compartment p)
   Genes: ACAT2

10. HMR_4630, EC 1.1.1.34
   2 H+ + HMG-CoA + 2 NADPH => (R)-mevalonate + CoA + 2 NADP+  (compartment p)
   Genes: HMGCR

Genes: HMGCS1, HMGCS2, MVD, GGPS1, FDPS, CYP27A1, DHCR24, AACS, HMGCL, HMGCLL1, ACAT2, HMGCR